Lactobacillus delbrueckii subsp. sunkii strain JCM 17838 (Tjmoutinho/Lactobacillus): Propanoate metabolism
Organism: Lactobacillus delbrueckii subsp. allosunkii
6 reactions and 7 genes.
The model file names no subsystems; reactions are grouped by the subsystem or pathway that their identifiers have in BiGG, VMH, KEGG or MetaCyc, so a group may be only a fragment of its pathway.

reaction | equation | compartment | EC | gene rule | PMID
(S)-2-Methyl-3-oxopropanoyl-CoA:pyruvate carboxyltransferase | Pyruvate + D-methylmalonyl-CoA <=> Oxaloacetate + Propionyl-CoA | cytosol | 2.1.3.1 | 1050107_._4_._peg_._917 | -
Malonyl-CoA:pyruvate carboxytransferase | Pyruvate + Malonyl-CoA <=> Acetyl-CoA + Oxaloacetate | cytosol | 2.1.3.1 | 1050107_._4_._peg_._917 | -
propanoyl-CoA:phosphate propanoyltransferase | Phosphate + Propionyl-CoA <=> CoA + Propionyl phosphate | cytosol | 2.3.1.-, 2.3.1.222, 2.3.1.8 | 1050107_._4_._peg_._586 | -
ATP:propanoate phosphotransferase | ATP + Propionate <=> ADP + Propionyl phosphate | cytosol | 2.7.2.1, 2.7.2.15 | 1050107_._4_._peg_._623 | -
3-oxopropanoate:NADP+ oxidoreductase (CoA-malonylating) | NADP + CoA + 3-Oxopropanoate <=> NADPH + H+ + Malonyl-CoA | cytosol | 1.2.1.-, 1.2.1.18, 1.2.1.75 | 1050107_._4_._peg_._1199 | -
2-Hydroxybutyrate:NAD+ oxidoreductase | NAD + 2-Hydroxybutyrate <=> NADH + H+ + 2-Oxobutyrate | cytosol | 1.1.1.27 | 1050107_._4_._peg_._115 or 1050107_._4_._peg_._116 or 1050107_._4_._peg_._93 | -

Genes: 1050107_._4_._peg_._917, 1050107_._4_._peg_._1199, 1050107_._4_._peg_._586, 1050107_._4_._peg_._623, 1050107_._4_._peg_._115, 1050107_._4_._peg_._116, 1050107_._4_._peg_._93